Metabolic pathways - Gordonia iterans (part 1 of 8)
KEGG pathway git01100
Organism: Gordonia iterans (Prokaryotes > Bacteria > Actinomycetota > Gordonia)
Derived from the reference map by orthology, which does not show that the pathway is active here.
Class: Pathway map

Fatty acid biosynthesis, elongation (module M00083, complete in this genome)
Step 1: Acetyl-[acyl-carrier protein] + Malonyl-[acyl-carrier protein] <=> Acetoacetyl-[acp]. Acetyl-[acyl-carrier protein] + Malonyl-[acyl-carrier protein] <=> Acetoacetyl-[acp] + CO2 + Acyl-carrier protein (R04355, EC 2.3.1.-). Catalysed by fatty acid synthase, bacteria type: C6V83_08095.
Step 2: Acetoacetyl-[acp] <=> (3R)-3-Hydroxybutanoyl-[acyl-carrier protein]. (3R)-3-Hydroxybutanoyl-[acyl-carrier protein] + NADP+ <=> Acetoacetyl-[acp] + NADPH + H+ (R04533, EC 1.1.1.100, 2.3.1.-). Catalysed by 3-oxoacyl-[acyl-carrier protein] reductase: C6V83_00390, C6V83_01030, C6V83_05600; fatty acid synthase, bacteria type: C6V83_08095.
Step 3: (3R)-3-Hydroxybutanoyl-[acyl-carrier protein] <=> But-2-enoyl-[acyl-carrier protein]. (3R)-3-Hydroxybutanoyl-[acyl-carrier protein] <=> But-2-enoyl-[acyl-carrier protein] + H2O (R04428, EC 2.3.1.-). Catalysed by fatty acid synthase, bacteria type: C6V83_08095.
Step 4: But-2-enoyl-[acyl-carrier protein] <=> Butyryl-[acp]. Butyryl-[acp] + NAD+ <=> But-2-enoyl-[acyl-carrier protein] + NADH + H+ (R04429, EC 2.3.1.-). Catalysed by fatty acid synthase, bacteria type: C6V83_08095.
Step 5: Butyryl-[acp] + Malonyl-[acyl-carrier protein] <=> 3-Oxohexanoyl-[acp]. Butyryl-[acp] + Malonyl-[acyl-carrier protein] <=> 3-Oxohexanoyl-[acp] + CO2 + Acyl-carrier protein (R04952, EC 2.3.1.-). Catalysed by fatty acid synthase, bacteria type: C6V83_08095.
Step 6: 3-Oxohexanoyl-[acp] <=> (3R)-3-Hydroxyhexanoyl-[acyl-carrier protein]. (3R)-3-Hydroxyhexanoyl-[acyl-carrier protein] + NADP+ <=> 3-Oxohexanoyl-[acp] + NADPH + H+ (R04953, EC 1.1.1.100, 2.3.1.-). Catalysed by 3-oxoacyl-[acyl-carrier protein] reductase: C6V83_00390, C6V83_01030, C6V83_05600; fatty acid synthase, bacteria type: C6V83_08095.
Step 7: (3R)-3-Hydroxyhexanoyl-[acyl-carrier protein] <=> trans-Hex-2-enoyl-[acp]. (3R)-3-Hydroxyhexanoyl-[acyl-carrier protein] <=> trans-Hex-2-enoyl-[acp] + H2O (R04954, EC 2.3.1.-). Catalysed by fatty acid synthase, bacteria type: C6V83_08095.
Step 8: trans-Hex-2-enoyl-[acp] <=> Hexanoyl-[acp]. Hexanoyl-[acp] + NAD+ <=> trans-Hex-2-enoyl-[acp] + NADH + H+ (R04955, EC 2.3.1.-). Catalysed by fatty acid synthase, bacteria type: C6V83_08095.
Step 9: Hexanoyl-[acp] + Malonyl-[acyl-carrier protein] <=> 3-Oxooctanoyl-[acp]. Hexanoyl-[acp] + Malonyl-[acyl-carrier protein] <=> 3-Oxooctanoyl-[acp] + CO2 + Acyl-carrier protein (R04957, EC 2.3.1.-). Catalysed by fatty acid synthase, bacteria type: C6V83_08095.
Step 10: 3-Oxooctanoyl-[acp] <=> (3R)-3-Hydroxyoctanoyl-[acyl-carrier protein]. (3R)-3-Hydroxyoctanoyl-[acyl-carrier protein] + NADP+ <=> 3-Oxooctanoyl-[acp] + NADPH + H+ (R04536, EC 1.1.1.100, 2.3.1.-). Catalysed by 3-oxoacyl-[acyl-carrier protein] reductase: C6V83_00390, C6V83_01030, C6V83_05600; fatty acid synthase, bacteria type: C6V83_08095.
Step 11: (3R)-3-Hydroxyoctanoyl-[acyl-carrier protein] <=> trans-Oct-2-enoyl-[acp]. (3R)-3-Hydroxyoctanoyl-[acyl-carrier protein] <=> trans-Oct-2-enoyl-[acp] + H2O (R04537, EC 2.3.1.-). Catalysed by fatty acid synthase, bacteria type: C6V83_08095.
Step 12: trans-Oct-2-enoyl-[acp] <=> Octanoyl-[acp]. Octanoyl-[acp] + NAD+ <=> trans-Oct-2-enoyl-[acp] + NADH + H+ (R04958, EC 2.3.1.-). Catalysed by fatty acid synthase, bacteria type: C6V83_08095.
Step 13: Octanoyl-[acp] + Malonyl-[acyl-carrier protein] <=> 3-Oxodecanoyl-[acp]. Octanoyl-[acp] + Malonyl-[acyl-carrier protein] <=> 3-Oxodecanoyl-[acp] + CO2 + Acyl-carrier protein (R04960, EC 2.3.1.-). Catalysed by fatty acid synthase, bacteria type: C6V83_08095.
Step 14: 3-Oxodecanoyl-[acp] <=> (3R)-3-Hydroxydecanoyl-[acyl-carrier protein]. (3R)-3-Hydroxydecanoyl-[acyl-carrier protein] + NADP+ <=> 3-Oxodecanoyl-[acp] + NADPH (R04534, EC 1.1.1.100, 2.3.1.-). Catalysed by 3-oxoacyl-[acyl-carrier protein] reductase: C6V83_00390, C6V83_01030, C6V83_05600; fatty acid synthase, bacteria type: C6V83_08095.
Step 15: (3R)-3-Hydroxydecanoyl-[acyl-carrier protein] <=> trans-Dec-2-enoyl-[acp]. (3R)-3-Hydroxydecanoyl-[acyl-carrier protein] <=> trans-Dec-2-enoyl-[acp] + H2O (R04535, EC 2.3.1.-). Catalysed by fatty acid synthase, bacteria type: C6V83_08095.
Step 16: trans-Dec-2-enoyl-[acp] <=> Decanoyl-[acp]. Decanoyl-[acp] + NAD+ <=> trans-Dec-2-enoyl-[acp] + NADH + H+ (R04961, EC 2.3.1.-). Catalysed by fatty acid synthase, bacteria type: C6V83_08095.
Step 17: Decanoyl-[acp] + Malonyl-[acyl-carrier protein] <=> 3-Oxododecanoyl-[acp]. Decanoyl-[acp] + Malonyl-[acyl-carrier protein] <=> 3-Oxododecanoyl-[acp] + CO2 + Acyl-carrier protein (R04963, EC 2.3.1.-). Catalysed by fatty acid synthase, bacteria type: C6V83_08095.
Step 18: 3-Oxododecanoyl-[acp] <=> (3R)-3-Hydroxydodecanoyl-[acyl-carrier protein]. (3R)-3-Hydroxydodecanoyl-[acyl-carrier protein] + NADP+ <=> 3-Oxododecanoyl-[acp] + NADPH + H+ (R04964, EC 1.1.1.100, 2.3.1.-). Catalysed by 3-oxoacyl-[acyl-carrier protein] reductase: C6V83_00390, C6V83_01030, C6V83_05600; fatty acid synthase, bacteria type: C6V83_08095.
Step 19: (3R)-3-Hydroxydodecanoyl-[acyl-carrier protein] <=> trans-Dodec-2-enoyl-[acp]. (3R)-3-Hydroxydodecanoyl-[acyl-carrier protein] <=> trans-Dodec-2-enoyl-[acp] + H2O (R04965, EC 2.3.1.-). Catalysed by fatty acid synthase, bacteria type: C6V83_08095.
Step 20: trans-Dodec-2-enoyl-[acp] <=> Dodecanoyl-[acyl-carrier protein]. Dodecanoyl-[acyl-carrier protein] + NAD+ <=> trans-Dodec-2-enoyl-[acp] + NADH + H+ (R04724, EC 2.3.1.-). Catalysed by fatty acid synthase, bacteria type: C6V83_08095.
Step 21: Dodecanoyl-[acyl-carrier protein] + Malonyl-[acyl-carrier protein] <=> 3-Oxotetradecanoyl-[acp]. Dodecanoyl-[acyl-carrier protein] + Malonyl-[acyl-carrier protein] <=> 3-Oxotetradecanoyl-[acp] + CO2 + Acyl-carrier protein (R04726, EC 2.3.1.-). Catalysed by fatty acid synthase, bacteria type: C6V83_08095.
Step 22: 3-Oxotetradecanoyl-[acp] <=> (3R)-3-Hydroxytetradecanoyl-[acyl-carrier protein]. (3R)-3-Hydroxytetradecanoyl-[acyl-carrier protein] + NADP+ <=> 3-Oxotetradecanoyl-[acp] + NADPH + H+ (R04566, EC 1.1.1.100, 2.3.1.-). Catalysed by 3-oxoacyl-[acyl-carrier protein] reductase: C6V83_00390, C6V83_01030, C6V83_05600; fatty acid synthase, bacteria type: C6V83_08095.
Step 23: (3R)-3-Hydroxytetradecanoyl-[acyl-carrier protein] <=> trans-Tetradec-2-enoyl-[acp]. (3R)-3-Hydroxytetradecanoyl-[acyl-carrier protein] <=> trans-Tetradec-2-enoyl-[acp] + H2O (R04568, EC 2.3.1.-). Catalysed by fatty acid synthase, bacteria type: C6V83_08095.
Step 24: trans-Tetradec-2-enoyl-[acp] <=> Tetradecanoyl-[acp]. Tetradecanoyl-[acp] + NAD+ <=> trans-Tetradec-2-enoyl-[acp] + NADH + H+ (R04966, EC 2.3.1.-). Catalysed by fatty acid synthase, bacteria type: C6V83_08095.
Step 25: Tetradecanoyl-[acp] + Malonyl-[acyl-carrier protein] <=> 3-Oxohexadecanoyl-[acp]. Tetradecanoyl-[acp] + Malonyl-[acyl-carrier protein] <=> 3-Oxohexadecanoyl-[acp] + CO2 + Acyl-carrier protein (R04968, EC 2.3.1.-). Catalysed by fatty acid synthase, bacteria type: C6V83_08095.
Step 26: 3-Oxohexadecanoyl-[acp] <=> (3R)-3-Hydroxypalmitoyl-[acyl-carrier protein]. (3R)-3-Hydroxypalmitoyl-[acyl-carrier protein] + NADP+ <=> 3-Oxohexadecanoyl-[acp] + NADPH + H+ (R04543, EC 1.1.1.100, 2.3.1.-). Catalysed by 3-oxoacyl-[acyl-carrier protein] reductase: C6V83_00390, C6V83_01030, C6V83_05600; fatty acid synthase, bacteria type: C6V83_08095.
Step 27: (3R)-3-Hydroxypalmitoyl-[acyl-carrier protein] <=> trans-Hexadec-2-enoyl-[acp]. (3R)-3-Hydroxypalmitoyl-[acyl-carrier protein] <=> trans-Hexadec-2-enoyl-[acp] + H2O (R04544, EC 2.3.1.-). Catalysed by fatty acid synthase, bacteria type: C6V83_08095.
Step 28: trans-Hexadec-2-enoyl-[acp] <=> Hexadecanoyl-[acp]. Hexadecanoyl-[acp] + NAD+ <=> trans-Hexadec-2-enoyl-[acp] + NADH + H+ (R04969, EC 2.3.1.-). Catalysed by fatty acid synthase, bacteria type: C6V83_08095.

beta-Oxidation (module M00087, complete in this genome)
Step 1: Palmitoyl-CoA <=> trans-Hexadec-2-enoyl-CoA. Palmitoyl-CoA + FAD <=> trans-Hexadec-2-enoyl-CoA + FADH2 (R01279, EC 1.3.3.6, 1.3.8.7, 1.3.8.8). Catalysed by acyl-CoA oxidase: C6V83_10125; acyl-CoA dehydrogenase: C6V83_00180, C6V83_00780, C6V83_01335, C6V83_08800, C6V83_15255, C6V83_16410; long-chain-acyl-CoA dehydrogenase: C6V83_08150.
Step 2: trans-Hexadec-2-enoyl-CoA <=> (S)-3-Hydroxyhexadecanoyl-CoA. (S)-3-Hydroxyhexadecanoyl-CoA <=> trans-Hexadec-2-enoyl-CoA + H2O (R04738, EC 4.2.1.17). Catalysed by enoyl-CoA hydratase: C6V83_07265, C6V83_14485; 3-hydroxyacyl-CoA dehydrogenase / enoyl-CoA hydratase / 3-hydroxybutyryl-CoA epimerase: C6V83_00735.
Step 3: (S)-3-Hydroxyhexadecanoyl-CoA <=> 3-Oxopalmitoyl-CoA. (S)-3-Hydroxyhexadecanoyl-CoA + NAD+ <=> 3-Oxopalmitoyl-CoA + NADH + H+ (R04737, EC 1.1.1.35). Catalysed by 3-hydroxyacyl-CoA dehydrogenase: C6V83_15165; 3-hydroxyacyl-CoA dehydrogenase / enoyl-CoA hydratase / 3-hydroxybutyryl-CoA epimerase: C6V83_00735.
Step 4: 3-Oxopalmitoyl-CoA <=> Tetradecanoyl-CoA + Acetyl-CoA. Tetradecanoyl-CoA + Acetyl-CoA <=> CoA + 3-Oxopalmitoyl-CoA (R03991, EC 2.3.1.16). Catalysed by acetyl-CoA acyltransferase: C6V83_03825, C6V83_03925, C6V83_08520.
Step 5: Tetradecanoyl-CoA <=> trans-Tetradec-2-enoyl-CoA. Tetradecanoyl-CoA + FAD <=> trans-Tetradec-2-enoyl-CoA + FADH2 (R03990, EC 1.3.3.6, 1.3.8.7, 1.3.8.8). Catalysed by acyl-CoA oxidase: C6V83_10125; acyl-CoA dehydrogenase: C6V83_00180, C6V83_00780, C6V83_01335, C6V83_08800, C6V83_15255, C6V83_16410; long-chain-acyl-CoA dehydrogenase: C6V83_08150.
Step 6: trans-Tetradec-2-enoyl-CoA <=> (S)-3-Hydroxytetradecanoyl-CoA. (S)-3-Hydroxytetradecanoyl-CoA <=> trans-Tetradec-2-enoyl-CoA + H2O (R04740, EC 4.2.1.17). Catalysed by enoyl-CoA hydratase: C6V83_07265, C6V83_14485; 3-hydroxyacyl-CoA dehydrogenase / enoyl-CoA hydratase / 3-hydroxybutyryl-CoA epimerase: C6V83_00735.
Step 7: (S)-3-Hydroxytetradecanoyl-CoA <=> 3-Oxotetradecanoyl-CoA. (S)-3-Hydroxytetradecanoyl-CoA + NAD+ <=> 3-Oxotetradecanoyl-CoA + NADH (R04739, EC 1.1.1.35). Catalysed by 3-hydroxyacyl-CoA dehydrogenase: C6V83_15165; 3-hydroxyacyl-CoA dehydrogenase / enoyl-CoA hydratase / 3-hydroxybutyryl-CoA epimerase: C6V83_00735.
Step 8: 3-Oxotetradecanoyl-CoA <=> Lauroyl-CoA + Acetyl-CoA. Lauroyl-CoA + Acetyl-CoA <=> CoA + 3-Oxotetradecanoyl-CoA (R03858, EC 2.3.1.16). Catalysed by acetyl-CoA acyltransferase: C6V83_03825, C6V83_03925, C6V83_08520.
Step 9: Lauroyl-CoA <=> 2-trans-Dodecenoyl-CoA. Lauroyl-CoA + FAD <=> 2-trans-Dodecenoyl-CoA + FADH2 (R03857, EC 1.3.3.6, 1.3.8.7, 1.3.8.8). Catalysed by acyl-CoA oxidase: C6V83_10125; acyl-CoA dehydrogenase: C6V83_00180, C6V83_00780, C6V83_01335, C6V83_08800, C6V83_15255, C6V83_16410; long-chain-acyl-CoA dehydrogenase: C6V83_08150.
Step 10: 2-trans-Dodecenoyl-CoA <=> (S)-3-Hydroxydodecanoyl-CoA. (S)-3-Hydroxydodecanoyl-CoA <=> 2-trans-Dodecenoyl-CoA + H2O (R04170, EC 4.2.1.17). Catalysed by enoyl-CoA hydratase: C6V83_07265, C6V83_14485; 3-hydroxyacyl-CoA dehydrogenase / enoyl-CoA hydratase / 3-hydroxybutyryl-CoA epimerase: C6V83_00735.
Step 11: (S)-3-Hydroxydodecanoyl-CoA <=> 3-Oxododecanoyl-CoA. (S)-3-Hydroxydodecanoyl-CoA + NAD+ <=> 3-Oxododecanoyl-CoA + NADH + H+ (R04741, EC 1.1.1.35). Catalysed by 3-hydroxyacyl-CoA dehydrogenase: C6V83_15165; 3-hydroxyacyl-CoA dehydrogenase / enoyl-CoA hydratase / 3-hydroxybutyryl-CoA epimerase: C6V83_00735.
Step 12: 3-Oxododecanoyl-CoA <=> Decanoyl-CoA + Acetyl-CoA. Decanoyl-CoA + Acetyl-CoA <=> CoA + 3-Oxododecanoyl-CoA (R04742, EC 2.3.1.16). Catalysed by acetyl-CoA acyltransferase: C6V83_03825, C6V83_03925, C6V83_08520.
Step 13: Decanoyl-CoA <=> trans-Dec-2-enoyl-CoA. Decanoyl-CoA + FAD <=> trans-Dec-2-enoyl-CoA + FADH2 (R04754, EC 1.3.3.6, 1.3.8.7, 1.3.8.8). Catalysed by acyl-CoA oxidase: C6V83_10125; acyl-CoA dehydrogenase: C6V83_00180, C6V83_00780, C6V83_01335, C6V83_08800, C6V83_15255, C6V83_16410; long-chain-acyl-CoA dehydrogenase: C6V83_08150.
Step 14: trans-Dec-2-enoyl-CoA <=> (S)-Hydroxydecanoyl-CoA. (S)-Hydroxydecanoyl-CoA <=> trans-Dec-2-enoyl-CoA + H2O (R04744, EC 4.2.1.17). Catalysed by enoyl-CoA hydratase: C6V83_07265, C6V83_14485; 3-hydroxyacyl-CoA dehydrogenase / enoyl-CoA hydratase / 3-hydroxybutyryl-CoA epimerase: C6V83_00735.
Step 15: (S)-Hydroxydecanoyl-CoA <=> 3-Oxodecanoyl-CoA. (S)-Hydroxydecanoyl-CoA + NAD+ <=> 3-Oxodecanoyl-CoA + NADH + H+ (R04743, EC 1.1.1.35). Catalysed by 3-hydroxyacyl-CoA dehydrogenase: C6V83_15165.
Step 16: 3-Oxodecanoyl-CoA <=> Octanoyl-CoA + Acetyl-CoA. Octanoyl-CoA + Acetyl-CoA <=> CoA + 3-Oxodecanoyl-CoA (R03778, EC 2.3.1.16). Catalysed by acetyl-CoA acyltransferase: C6V83_03825, C6V83_03925, C6V83_08520.
Step 17: Octanoyl-CoA <=> trans-Oct-2-enoyl-CoA. Octanoyl-CoA + FAD <=> trans-Oct-2-enoyl-CoA + FADH2 (R03777, EC 1.3.3.6, 1.3.8.7, 1.3.8.8). Catalysed by acyl-CoA oxidase: C6V83_10125; acyl-CoA dehydrogenase: C6V83_00180, C6V83_00780, C6V83_01335, C6V83_08800, C6V83_15255, C6V83_16410; long-chain-acyl-CoA dehydrogenase: C6V83_08150.
Step 18: trans-Oct-2-enoyl-CoA <=> (S)-3-Hydroxyoctanoyl-CoA. (S)-3-Hydroxyoctanoyl-CoA <=> trans-Oct-2-enoyl-CoA + H2O (R04746, EC 4.2.1.17). Catalysed by enoyl-CoA hydratase: C6V83_07265, C6V83_14485; 3-hydroxyacyl-CoA dehydrogenase / enoyl-CoA hydratase / 3-hydroxybutyryl-CoA epimerase: C6V83_00735.
Step 19: (S)-3-Hydroxyoctanoyl-CoA <=> 3-Oxooctanoyl-CoA. (S)-3-Hydroxyoctanoyl-CoA + NAD+ <=> 3-Oxooctanoyl-CoA + NADH + H+ (R04745, EC 1.1.1.35). Catalysed by 3-hydroxyacyl-CoA dehydrogenase: C6V83_15165; 3-hydroxyacyl-CoA dehydrogenase / enoyl-CoA hydratase / 3-hydroxybutyryl-CoA epimerase: C6V83_00735.
Step 20: 3-Oxooctanoyl-CoA <=> Hexanoyl-CoA + Acetyl-CoA. Hexanoyl-CoA + Acetyl-CoA <=> CoA + 3-Oxooctanoyl-CoA (R04747, EC 2.3.1.16). Catalysed by acetyl-CoA acyltransferase: C6V83_03825, C6V83_03925, C6V83_08520.
Step 21: Hexanoyl-CoA <=> trans-Hex-2-enoyl-CoA. Hexanoyl-CoA + FAD <=> trans-Hex-2-enoyl-CoA + FADH2 (R04751, EC 1.3.3.6, 1.3.8.7, 1.3.8.8). Catalysed by acyl-CoA oxidase: C6V83_10125; acyl-CoA dehydrogenase: C6V83_00180, C6V83_00780, C6V83_01335, C6V83_08800, C6V83_15255, C6V83_16410; long-chain-acyl-CoA dehydrogenase: C6V83_08150.
Step 22: trans-Hex-2-enoyl-CoA <=> (S)-Hydroxyhexanoyl-CoA. (S)-Hydroxyhexanoyl-CoA <=> trans-Hex-2-enoyl-CoA + H2O (R04749, EC 4.2.1.17). Catalysed by enoyl-CoA hydratase: C6V83_07265, C6V83_14485; 3-hydroxyacyl-CoA dehydrogenase / enoyl-CoA hydratase / 3-hydroxybutyryl-CoA epimerase: C6V83_00735.
Step 23: (S)-Hydroxyhexanoyl-CoA <=> 3-Oxohexanoyl-CoA. (S)-Hydroxyhexanoyl-CoA + NAD+ <=> 3-Oxohexanoyl-CoA + NADH + H+ (R04748, EC 1.1.1.35). Catalysed by 3-hydroxyacyl-CoA dehydrogenase: C6V83_15165; 3-hydroxyacyl-CoA dehydrogenase / enoyl-CoA hydratase / 3-hydroxybutyryl-CoA epimerase: C6V83_00735.
Step 24: 3-Oxohexanoyl-CoA <=> Butanoyl-CoA + Acetyl-CoA. Acetyl-CoA + Butanoyl-CoA <=> CoA + 3-Oxohexanoyl-CoA (R01177, EC 2.3.1.16, 2.3.1.9). Catalysed by acetyl-CoA C-acetyltransferase: C6V83_00385, C6V83_00740, C6V83_01045, C6V83_03055, C6V83_03825, C6V83_03925, C6V83_03955, C6V83_06055, C6V83_07870, C6V83_14830; acetyl-CoA acyltransferase: C6V83_03825, C6V83_03925, C6V83_08520.
Step 25: Butanoyl-CoA <=> Crotonoyl-CoA. Butanoyl-CoA + FAD <=> FADH2 + Crotonoyl-CoA (R01175, EC 1.3.3.6, 1.3.8.7). Catalysed by acyl-CoA oxidase: C6V83_10125; acyl-CoA dehydrogenase: C6V83_00180, C6V83_00780, C6V83_01335, C6V83_08800, C6V83_15255, C6V83_16410.
Step 26: Crotonoyl-CoA <=> (S)-3-Hydroxybutanoyl-CoA. (S)-3-Hydroxybutanoyl-CoA <=> Crotonoyl-CoA + H2O (R03026, EC 4.2.1.17). Catalysed by enoyl-CoA hydratase: C6V83_07265, C6V83_14485; 3-hydroxyacyl-CoA dehydrogenase / enoyl-CoA hydratase / 3-hydroxybutyryl-CoA epimerase: C6V83_00735.
Step 27: (S)-3-Hydroxybutanoyl-CoA <=> Acetoacetyl-CoA. (S)-3-Hydroxybutanoyl-CoA + NAD+ <=> Acetoacetyl-CoA + NADH + H+ (R01975, EC 1.1.1.35). Catalysed by 3-hydroxyacyl-CoA dehydrogenase: C6V83_15165; 3-hydroxyacyl-CoA dehydrogenase / enoyl-CoA hydratase / 3-hydroxybutyryl-CoA epimerase: C6V83_00735.
Step 28: Acetoacetyl-CoA <=> Acetyl-CoA. 2 Acetyl-CoA <=> CoA + Acetoacetyl-CoA (R00238, EC 2.3.1.16, 2.3.1.9). Catalysed by acetyl-CoA C-acetyltransferase: C6V83_00385, C6V83_00740, C6V83_01045, C6V83_03055, C6V83_03825, C6V83_03925, C6V83_03955, C6V83_06055, C6V83_07870, C6V83_14830; acetyl-CoA acyltransferase: C6V83_03825, C6V83_03925, C6V83_08520.

Citrate cycle (TCA cycle, Krebs cycle) (module M00009, complete in this genome)
Step 1: Acetyl-CoA + Oxaloacetate <=> Citrate. Citrate + CoA <=> Acetyl-CoA + H2O + Oxaloacetate (R00351, EC 2.3.3.1, 2.3.3.5). Catalysed by citrate synthase: C6V83_04830, C6V83_07100.
Step 2: Citrate <=> Isocitrate. Citrate <=> cis-Aconitate + H2O (R01325, EC 4.2.1.3). Catalysed by aconitate hydratase: acnA (C6V83_10685). Then: Isocitrate <=> cis-Aconitate + H2O (R01900, EC 4.2.1.3). Catalysed by aconitate hydratase: acnA. Alternatively: Citrate <=> Isocitrate (R01324, EC 4.2.1.3). Catalysed by aconitate hydratase: acnA.
Step 3: Isocitrate <=> 2-Oxoglutarate. Isocitrate + NADP+ <=> Oxalosuccinate + NADPH + H+ (R01899, EC 1.1.1.42). Catalysed by isocitrate dehydrogenase: C6V83_14920. Then: Oxalosuccinate <=> 2-Oxoglutarate + CO2 (R00268, EC 1.1.1.42). Catalysed by isocitrate dehydrogenase: C6V83_14920. Alternatively: Isocitrate + NADP+ <=> 2-Oxoglutarate + CO2 + NADPH + H+ (R00267, EC 1.1.1.42). Catalysed by isocitrate dehydrogenase: C6V83_14920.
Step 4: 2-Oxoglutarate + Enzyme N6-(lipoyl)lysine => [Dihydrolipoyllysine-residue succinyltransferase] S-succinyldihydrolipoyllysine. 2-Oxoglutarate + Thiamin diphosphate <=> 3-Carboxy-1-hydroxypropyl-ThPP + CO2 (R00621, EC 1.2.4.2). Catalysed by multifunctional 2-oxoglutarate metabolism enzyme: kgd (C6V83_07460). Then: 3-Carboxy-1-hydroxypropyl-ThPP + Enzyme N6-(lipoyl)lysine <=> [Dihydrolipoyllysine-residue succinyltransferase] S-succinyldihydrolipoyllysine + Thiamin diphosphate (R03316, EC 1.2.4.2). Catalysed by multifunctional 2-oxoglutarate metabolism enzyme: kgd. Alternatively: 2-Oxoglutarate + Enzyme N6-(lipoyl)lysine <=> [Dihydrolipoyllysine-residue succinyltransferase] S-succinyldihydrolipoyllysine + CO2 (R01700, EC 1.2.4.2). Catalysed by multifunctional 2-oxoglutarate metabolism enzyme: kgd.
Step 5: [Dihydrolipoyllysine-residue succinyltransferase] S-succinyldihydrolipoyllysine => Succinyl-CoA + Enzyme N6-(dihydrolipoyl)lysine. Succinyl-CoA + Enzyme N6-(dihydrolipoyl)lysine <=> CoA + [Dihydrolipoyllysine-residue succinyltransferase] S-succinyldihydrolipoyllysine (R02570, EC 2.3.1.61). Catalysed by multifunctional 2-oxoglutarate metabolism enzyme: kgd.
Step 6: Enzyme N6-(dihydrolipoyl)lysine <=> Enzyme N6-(lipoyl)lysine. Enzyme N6-(dihydrolipoyl)lysine + NAD+ <=> Enzyme N6-(lipoyl)lysine + NADH + H+ (R07618, EC 1.8.1.4). Catalysed by dihydrolipoyl dehydrogenase: lpdA (C6V83_17570).
Step 7: Succinyl-CoA <=> Succinate. ATP + Succinate + CoA <=> ADP + Orthophosphate + Succinyl-CoA (R00405, EC 6.2.1.5). Catalysed by succinyl-CoA synthetase alpha subunit: C6V83_04995; succinyl-CoA synthetase beta subunit: C6V83_04990.
Step 8: Succinate <=> Fumarate. Quinone + Succinate <=> Hydroquinone + Fumarate (R02164, EC 1.3.5.1). Catalysed by succinate dehydrogenase flavoprotein subunit: C6V83_06900; succinate dehydrogenase iron-sulfur subunit: C6V83_06895; succinate dehydrogenase cytochrome b subunit: sdhC (C6V83_06910); succinate dehydrogenase membrane anchor subunit: C6V83_06905.
Step 9: Fumarate <=> (S)-Malate. (S)-Malate <=> Fumarate + H2O (R01082, EC 4.2.1.2). Catalysed by fumarate hydratase, class I: C6V83_06240; fumarate hydratase, class II: aspA (C6V83_06220).
Step 10: (S)-Malate <=> Oxaloacetate. (S)-Malate + NAD+ <=> Oxaloacetate + NADH + H+ (R00342, EC 1.1.1.37). Catalysed by malate dehydrogenase: C6V83_11795. Alternatively: (S)-Malate + Quinone <=> Oxaloacetate + Hydroquinone (R00361, EC 1.1.5.4). Catalysed by malate dehydrogenase (quinone): mqo (C6V83_09165).

Tetrahydrofolate biosynthesis, GTP => THF (module M00126, complete in this genome)
Step 1: GTP <=> Formamidopyrimidine nucleoside triphosphate. GTP + H2O <=> Formamidopyrimidine nucleoside triphosphate (R00428, EC 3.5.4.16). Catalysed by GTP cyclohydrolase IA: folE (C6V83_03685).
Step 2: Formamidopyrimidine nucleoside triphosphate <=> 2,5-Diaminopyrimidine nucleoside triphosphate. Formamidopyrimidine nucleoside triphosphate + H2O <=> 2,5-Diaminopyrimidine nucleoside triphosphate + Formate (R05046, EC 3.5.4.16). Catalysed by GTP cyclohydrolase IA: folE.
Step 3: 2,5-Diaminopyrimidine nucleoside triphosphate <=> 2,5-Diamino-6-(5'-triphosphoryl-3',4'-trihydroxy-2'-oxopentyl)-amino-4-oxopyrimidine (R05048, EC 3.5.4.16). Catalysed by GTP cyclohydrolase IA: folE.
Step 4: 2,5-Diamino-6-(5'-triphosphoryl-3',4'-trihydroxy-2'-oxopentyl)-amino-4-oxopyrimidine <=> 7,8-Dihydroneopterin 3'-triphosphate. 7,8-Dihydroneopterin 3'-triphosphate + H2O <=> 2,5-Diamino-6-(5'-triphosphoryl-3',4'-trihydroxy-2'-oxopentyl)-amino-4-oxopyrimidine (R04639, EC 3.5.4.16). Catalysed by GTP cyclohydrolase IA: folE.
Step 5: 7,8-Dihydroneopterin 3'-triphosphate <=> Dihydroneopterin phosphate. Reaction R04638. No gene is listed for this step.
Step 6: Dihydroneopterin phosphate <=> 7,8-Dihydroneopterin. Reaction R04621. No gene is listed for this step.
- Alternative to steps 5-6: 7,8-Dihydroneopterin 3'-triphosphate <=> 7,8-Dihydroneopterin. 7,8-Dihydroneopterin 3'-triphosphate + 3 H2O <=> 7,8-Dihydroneopterin + 3 Orthophosphate (R04620, EC 3.1.3.1). Catalysed by alkaline phosphatase D: C6V83_03085.
Step 7: 7,8-Dihydroneopterin <=> 6-(Hydroxymethyl)-7,8-dihydropterin. 7,8-Dihydroneopterin <=> Glycolaldehyde + 6-(Hydroxymethyl)-7,8-dihydropterin (R03504, EC 4.1.2.25). Catalysed by 7,8-dihydroneopterin aldolase/epimerase/oxygenase: folB (C6V83_03695).
Step 8: 6-(Hydroxymethyl)-7,8-dihydropterin <=> 6-Hydroxymethyl-7,8-dihydropterin diphosphate. ATP + 6-(Hydroxymethyl)-7,8-dihydropterin <=> AMP + 6-Hydroxymethyl-7,8-dihydropterin diphosphate (R03503, EC 2.7.6.3). Catalysed by 2-amino-4-hydroxy-6-hydroxymethyldihydropteridine diphosphokinase: folK (C6V83_03700).
Step 9: From the product of step 7: 6-(Hydroxymethyl)-7,8-dihydropterin <=> Dihydropteroate. 6-(Hydroxymethyl)-7,8-dihydropterin + 4-Aminobenzoate <=> Dihydropteroate + H2O (R03066, EC 2.5.1.15). Catalysed by dihydropteroate synthase: folP (C6V83_03690).
Step 10: From the product of step 8: 6-Hydroxymethyl-7,8-dihydropterin diphosphate <=> Dihydropteroate. 6-Hydroxymethyl-7,8-dihydropterin diphosphate + 4-Aminobenzoate <=> Diphosphate + Dihydropteroate (R03067, EC 2.5.1.15). Catalysed by dihydropteroate synthase: folP.
Step 11: Dihydropteroate <=> Dihydrofolate. ATP + Dihydropteroate + L-Glutamate <=> ADP + Orthophosphate + Dihydrofolate (R02237, EC 6.3.2.12, 6.3.2.17). Catalysed by dihydrofolate synthase / folylpolyglutamate synthase: C6V83_08755.
Step 12: Dihydrofolate <=> Tetrahydrofolate. Tetrahydrofolate + NAD+ <=> Dihydrofolate + NADH + H+ (R00936, EC 1.5.1.3). Catalysed by dihydrofolate reductase: C6V83_09405. Alternatively: Tetrahydrofolate + NADP+ <=> Dihydrofolate + NADPH + H+ (R00939, EC 1.5.1.3). Catalysed by dihydrofolate reductase: C6V83_09405.

De novo purine biosynthesis, PRPP + glutamine => IMP (module M00048, complete in this genome)
Step 1: 5-Phospho-alpha-D-ribose 1-diphosphate + L-Glutamine <=> 5-Phosphoribosylamine. 5-Phosphoribosylamine + Diphosphate + L-Glutamate <=> L-Glutamine + 5-Phospho-alpha-D-ribose 1-diphosphate + H2O (R01072, EC 2.4.2.14). Catalysed by amidophosphoribosyltransferase: C6V83_04455.
Step 2: 5-Phosphoribosylamine <=> 5'-Phosphoribosylglycinamide. ATP + 5-Phosphoribosylamine + Glycine <=> ADP + Orthophosphate + 5'-Phosphoribosylglycinamide (R04144, EC 6.3.4.13). Catalysed by phosphoribosylamine---glycine ligase: C6V83_17280.
Step 3: 5'-Phosphoribosylglycinamide <=> 5'-Phosphoribosyl-N-formylglycinamide. 10-Formyltetrahydrofolate + 5'-Phosphoribosylglycinamide <=> Tetrahydrofolate + 5'-Phosphoribosyl-N-formylglycinamide (R04325, EC 2.1.2.2). Catalysed by phosphoribosylglycinamide formyltransferase 1: C6V83_05075. Alternatively: Formate + ATP + 5'-Phosphoribosylglycinamide <=> ADP + Orthophosphate + 5'-Phosphoribosyl-N-formylglycinamide (R06974, EC 6.3.1.21). Catalysed by phosphoribosylglycinamide formyltransferase 2: C6V83_03585.
Step 4: 5'-Phosphoribosyl-N-formylglycinamide <=> 2-(Formamido)-N1-(5'-phosphoribosyl)acetamidine. ATP + 5'-Phosphoribosyl-N-formylglycinamide + L-Glutamine + H2O <=> ADP + Orthophosphate + 2-(Formamido)-N1-(5'-phosphoribosyl)acetamidine + L-Glutamate (R04463, EC 6.3.5.3). Catalysed by phosphoribosylformylglycinamidine synthase subunit PurS: C6V83_04115; phosphoribosylformylglycinamidine synthase subunit PurQ / glutaminase: C6V83_04120; phosphoribosylformylglycinamidine synthase subunit PurL: C6V83_04385.
Step 5: 2-(Formamido)-N1-(5'-phosphoribosyl)acetamidine <=> Aminoimidazole ribotide. ATP + 2-(Formamido)-N1-(5'-phosphoribosyl)acetamidine <=> ADP + Orthophosphate + Aminoimidazole ribotide (R04208, EC 6.3.3.1). Catalysed by phosphoribosylformylglycinamidine cyclo-ligase: C6V83_04460.
Step 6: Aminoimidazole ribotide <=> 5-Carboxyamino-1-(5-phospho-D-ribosyl)imidazole. ATP + Aminoimidazole ribotide + HCO3- <=> ADP + Orthophosphate + 5-Carboxyamino-1-(5-phospho-D-ribosyl)imidazole (R07404, EC 6.3.4.18). Catalysed by 5-(carboxyamino)imidazole ribonucleotide synthase: C6V83_07205.
Step 7: 5-Carboxyamino-1-(5-phospho-D-ribosyl)imidazole <=> 1-(5-Phospho-D-ribosyl)-5-amino-4-imidazolecarboxylate (R07405, EC 5.4.99.18). Catalysed by 5-(carboxyamino)imidazole ribonucleotide mutase: purE (C6V83_07210).
Step 8: 1-(5-Phospho-D-ribosyl)-5-amino-4-imidazolecarboxylate <=> 1-(5'-Phosphoribosyl)-5-amino-4-(N-succinocarboxamide)-imidazole. ATP + 1-(5-Phospho-D-ribosyl)-5-amino-4-imidazolecarboxylate + L-Aspartate <=> ADP + Orthophosphate + 1-(5'-Phosphoribosyl)-5-amino-4-(N-succinocarboxamide)-imidazole (R04591, EC 6.3.2.6). Catalysed by phosphoribosylaminoimidazole-succinocarboxamide synthase: C6V83_17240.
Step 9: 1-(5'-Phosphoribosyl)-5-amino-4-(N-succinocarboxamide)-imidazole <=> 1-(5'-Phosphoribosyl)-5-amino-4-imidazolecarboxamide. 1-(5'-Phosphoribosyl)-5-amino-4-(N-succinocarboxamide)-imidazole <=> Fumarate + 1-(5'-Phosphoribosyl)-5-amino-4-imidazolecarboxamide (R04559, EC 4.3.2.2). Catalysed by adenylosuccinate lyase: C6V83_17250.
Step 10: 1-(5'-Phosphoribosyl)-5-amino-4-imidazolecarboxamide <=> 1-(5'-Phosphoribosyl)-5-formamido-4-imidazolecarboxamide. 10-Formyltetrahydrofolate + 1-(5'-Phosphoribosyl)-5-amino-4-imidazolecarboxamide <=> Tetrahydrofolate + 1-(5'-Phosphoribosyl)-5-formamido-4-imidazolecarboxamide (R04560, EC 2.1.2.3). Catalysed by phosphoribosylaminoimidazolecarboxamide formyltransferase / IMP cyclohydrolase: purH (C6V83_05080).
Step 11: 1-(5'-Phosphoribosyl)-5-formamido-4-imidazolecarboxamide <=> IMP. IMP + H2O <=> 1-(5'-Phosphoribosyl)-5-formamido-4-imidazolecarboxamide (R01127, EC 3.5.4.10). Catalysed by phosphoribosylaminoimidazolecarboxamide formyltransferase / IMP cyclohydrolase: purH.

Pentose phosphate pathway (Pentose phosphate cycle) (module M00004, complete in this genome)
Step 1: beta-D-Glucose 6-phosphate <=> D-Glucono-1,5-lactone 6-phosphate. beta-D-Glucose 6-phosphate + NADP+ <=> D-Glucono-1,5-lactone 6-phosphate + NADPH + H+ (R02736, EC 1.1.1.363, 1.1.1.49). Catalysed by glucose-6-phosphate 1-dehydrogenase: C6V83_10485. Alternatively: beta-D-Glucose 6-phosphate + NAD+ <=> D-Glucono-1,5-lactone 6-phosphate + NADH + H+ (R10907, EC 1.1.1.363). Catalysed by glucose-6-phosphate 1-dehydrogenase: C6V83_10485.
Step 2: D-Glucono-1,5-lactone 6-phosphate <=> 6-Phospho-D-gluconate. D-Glucono-1,5-lactone 6-phosphate + H2O <=> 6-Phospho-D-gluconate (R02035, EC 3.1.1.31). Catalysed by 6-phosphogluconolactonase: pgl (C6V83_10475).
